Model Exported from COBRA Toolbox (emilpaulitz/PCM): MetaCyc:nitrogen remobilization from senescing leaves
Organism: an organism or community that the file does not name
6 reactions and 4 genes.

1. L-glutamate:ferredoxin oxidoreductase (transaminating), EC 1.4.7.1
   alpha-Ketoglutarate, 2-Oxoglutarate + Glutamine + 2 H+, proton + 2 Reduced ferredoxin + 0.30047 prot_G00581 => 2 Glutamate + 2 Oxidized ferredoxin  (chloroplast)
   Genes: ATws_4_2G39800

2. L-glutamate:ferredoxin oxidoreductase (transaminating), EC 1.4.7.1
   alpha-Ketoglutarate, 2-Oxoglutarate + Glutamine + 2 H+, proton + 2 Reduced ferredoxin + 0.298901 prot_G01234 => 2 Glutamate + 2 Oxidized ferredoxin  (chloroplast)
   Genes: ATws_4_5G13010

3. L-glutamate:ferredoxin oxidoreductase (transaminating), EC 1.4.7.1
   alpha-Ketoglutarate, 2-Oxoglutarate + Glutamine + 2 H+, proton + 2 Reduced ferredoxin + 0.409499 prot_G01415 => 2 Glutamate + 2 Oxidized ferredoxin  (chloroplast)
   Genes: ATws_4_5G52030

4. acetyl-CoA:oxaloacetate C-acetyltransferase (thioester-hydrolysing), EC 2.3.3.1, 2.3.3.3, 2.3.3.5, 2.3.3.16
   H2O, water + [FA0705] CoA 2:0 [Acetyl coenzyme A] + Oxaloacetate + 0.447296 prot_standard => H+, proton + Citrate + CoA  (chloroplast)

5. citrate hydro-lyase (cis-aconitate-forming), EC 4.2.1.3
   Citrate + 4.73108 prot_G00499 => H2O, water + cis-Aconitate  (chloroplast)
   Genes: ATws_4_2G13810

6. citrate hydro-lyase (cis-aconitate-forming) (reversible), EC 4.2.1.3
   H2O, water + cis-Aconitate + 4.82206 prot_G00499 => Citrate  (chloroplast)
   Genes: ATws_4_2G13810

Genes: ATws_4_2G39800, ATws_4_5G13010, ATws_4_5G52030, ATws_4_2G13810